2702.336 (emmamglass/Gardnerella_Pangenome): Pantothenate and CoA biosynthesis
Organism: Gardnerella vaginalis
8 reactions and 6 genes.
The model file names no subsystems; reactions are grouped by the subsystem or pathway that their identifiers have in BiGG, VMH, KEGG or MetaCyc, so a group may be only a fragment of its pathway.
Gene identifiers with a prefix, such as gva:HMPREF0424_1194, appear to be sequence matches in KEGG and can belong to other species.

1. CoA:apo-[acyl-carrier-protein] pantetheinephosphotransferase, EC 2.7.8.-, 2.7.8.7
   apo-ACP + CoA ⇌ Adenosine 3-5-bisphosphate + ACP  (cytosol)
   Genes: gva:HMPREF0424_1194

2. (R)-Pantoate:NADP+ 2-oxidoreductase, EC 1.1.1.169
   Pantoate + NADP ⇌ 2-Dehydropantoate + NADPH + H+  (cytosol)
   Genes: gva:HMPREF0424_1333

3. ATP:pantothenate 4'-phosphotransferase, EC 2.7.1.33, 2.7.1.34
   Pantetheine + ATP ⇌ Phosphopantetheine + ADP + H+  (cytosol)
   Genes: gva:HMPREF0424_1063

4. Pantetheine-Phosphate Adenylyltransferase, EC 2.7.7.3
   Phosphopantetheine + ATP → Dephospho-CoA + PPi  (cytosol)
   Genes: gva:HMPREF0424_0332

5. Dephospho-Coa Kinase, EC 2.7.1.24
   ATP + Dephospho-CoA → ADP + CoA + H+  (cytosol)
   Genes: gva:HMPREF0424_0605

6. ATP:pantothenate 4'-phosphotransferase, EC 2.7.1.33
   PAN + ATP ⇌ 4-phosphopantothenate + ADP + H+  (cytosol)
   Genes: gva:HMPREF0424_1063

7. ATP:pantothenate 4'-phosphotransferase, EC 2.7.1.33
   N-Pantothenoylcysteine + ATP ⇌ (R)-4'-Phosphopantothenoyl-L-cysteine + ADP + H+  (cytosol)
   Genes: gva:HMPREF0424_1063

8. Acetolactate Synthase, EC 2.2.1.6
   2 Pyruvate + H+ → ALCTT + CO2  (cytosol)
   Genes: gva:HMPREF0424_1043